C_acetobutylicum (DriesClose/Validation-PaRMMoSaHN): tetrahydromethanopterin biosynthesis
Organism: an organism or community that the file does not name
4 reactions and 2 genes.

reaction | equation | compartment | EC | gene rule | PMID
rxn02504_c0: 2-amino-4-hydroxy-6-(D-erythro-1,2,3-trihydroxypropyl)-7,8-dihydropteridine glycolaldehyde-lyase | Dihydroneopterin -> Glycolaldehyde + 6-hydroxymethyl dihydropterin | cytosol | 4.1.2.25 | BCPNCO_14965 | -
rxn02503_c0: ATP:2-amino-4-hydroxy-6-hydroxymethyl-7,8-dihydropteridine 6'-pyrophosphotransferase | ATP + 6-hydroxymethyl dihydropterin -> H+ + AMP + 2-Amino-4-hydroxy-6-hydroxymethyl-7-8-dihydropteridinediphosphate | cytosol | 2.7.6.3 | BCPNCO_14965 | -
rxn45543_c0: 2-amino-4-hydroxy-6-hydroxymethyldihydropteridine diphosphokinase | ATP + 2-amino-6-[1-hydroxyethyl]-7-methyl-7,8-dihydropterin -> 2 H+ + AMP + [1-(2-amino-7-methyl-4-oxo-7,8-dihydro-3H-pteridin-6-yl)]ethyl diphosphate | cytosol | 2.7.6.3 | BCPNCO_14965 | -
rxn46822_c0: 7,8-dihydropterin-6-yl-methyl-4-(?-D-ribofuranosyl)aminobenzene 5'-phosphate synthase | [1-(2-amino-7-methyl-4-oxo-7,8-dihydro-3H-pteridin-6-yl)]ethyl diphosphate + (1S)-1-(4-aminophenyl)-1,4-anhydro-5-O-phosphonato-D-ribitol -> PPi + [1-(2-amino-7-methyl-4-oxo-7,8-dihydro-3H-pteridin-6-yl)]ethyl-4-(beta-D-ribofuranosyl)aminobenzene 5'-phosphate | cytosol | 2.5.1.105 | BCPNCO_18060 | -

Genes: BCPNCO_14965, BCPNCO_18060